Metabolic pathways - Enterobacter cloacae GGT036 (part 3 of 10)
KEGG pathway eclg01100
Organism: Enterobacter cloacae GGT036 (Prokaryotes > Bacteria > Enterobacteria > Enterobacter)
Projected from a reference pathway through KEGG orthologs, so not all of it need apply to this organism.

[Riboflavin biosynthesis, plants and bacteria, GTP => riboflavin/FMN/FAD (module M00125, complete in this genome)]
Step 8: Riboflavin <=> FMN. ATP + Riboflavin <=> ADP + FMN (R00549, EC 2.7.1.26). Catalysed by riboflavin kinase / FMN adenylyltransferase: EC036_06630.
Step 9: FMN <=> FAD. ATP + FMN <=> Diphosphate + FAD (R00161, EC 2.7.7.2). Catalysed by riboflavin kinase / FMN adenylyltransferase: EC036_06630.

[Menaquinone biosynthesis, chorismate (+ polyprenyl-PP) => menaquinol (module M00116, complete in this genome)]
Step 1: Chorismate <=> Isochorismate (R01717, EC 5.4.4.2). Catalysed by isochorismate synthase: EC036_11530; menaquinone-specific isochorismate synthase: EC036_31020.
Step 2: Isochorismate <=> 2-Succinyl-5-enolpyruvyl-6-hydroxy-3-cyclohexene-1-carboxylate. Isochorismate + 2-Oxoglutarate <=> 2-Succinyl-5-enolpyruvyl-6-hydroxy-3-cyclohexene-1-carboxylate + CO2 (R08165, EC 2.2.1.9). Catalysed by 2-succinyl-5-enolpyruvyl-6-hydroxy-3-cyclohexene-1-carboxylate synthase: EC036_31010.
Step 3: 2-Succinyl-5-enolpyruvyl-6-hydroxy-3-cyclohexene-1-carboxylate <=> (1R,6R)-6-Hydroxy-2-succinylcyclohexa-2,4-diene-1-carboxylate. 2-Succinyl-5-enolpyruvyl-6-hydroxy-3-cyclohexene-1-carboxylate <=> (1R,6R)-6-Hydroxy-2-succinylcyclohexa-2,4-diene-1-carboxylate + Pyruvate (R08166, EC 4.2.99.20). Catalysed by 2-succinyl-6-hydroxy-2,4-cyclohexadiene-1-carboxylate synthase: EC036_31000.
Step 4: (1R,6R)-6-Hydroxy-2-succinylcyclohexa-2,4-diene-1-carboxylate <=> 2-Succinylbenzoate. 2-Succinylbenzoate + H2O <=> (1R,6R)-6-Hydroxy-2-succinylcyclohexa-2,4-diene-1-carboxylate (R04031, EC 4.2.1.113). Catalysed by o-succinylbenzoate synthase: EC036_30980.
Step 5: 2-Succinylbenzoate <=> 2-Succinylbenzoyl-CoA. ATP + 2-Succinylbenzoate + CoA <=> AMP + Diphosphate + 2-Succinylbenzoyl-CoA (R04030, EC 6.2.1.26). Catalysed by o-succinylbenzoate---CoA ligase: EC036_30970.
Step 6: 2-Succinylbenzoyl-CoA <=> 1,4-Dihydroxy-2-naphthoyl-CoA. 2-Succinylbenzoyl-CoA <=> 1,4-Dihydroxy-2-naphthoyl-CoA + H2O (R07263, EC 4.1.3.36). Catalysed by naphthoate synthase: EC036_30990.
Step 7: 1,4-Dihydroxy-2-naphthoyl-CoA <=> 1,4-Dihydroxy-2-naphthoate. 1,4-Dihydroxy-2-naphthoyl-CoA + H2O <=> 1,4-Dihydroxy-2-naphthoate + CoA (R07262, EC 3.1.2.28). Catalysed by 1,4-dihydroxy-2-naphthoyl-CoA hydrolase: EC036_18010.
Step 8: 1,4-Dihydroxy-2-naphthoate + all-trans-Polyprenyl diphosphate <=> Demethylmenaquinol. all-trans-Polyprenyl diphosphate + 1,4-Dihydroxy-2-naphthoate <=> Demethylmenaquinol + Diphosphate + CO2 (R10757, EC 2.5.1.74). Catalysed by 1,4-dihydroxy-2-naphthoate polyprenyltransferase: EC036_43500.
Step 9: Demethylmenaquinol <=> Menaquinol. Demethylmenaquinol + S-Adenosyl-L-methionine <=> Menaquinol + S-Adenosyl-L-homocysteine (R09736, EC 2.1.1.163). Catalysed by demethylmenaquinone methyltransferase / 2-methoxy-6-polyprenyl-1,4-benzoquinol methylase: EC036_42680.

[Ubiquinone biosynthesis, prokaryotes, chorismate (+ polyprenyl-PP) => ubiquinol (module M00117, complete in this genome)]
Step 1: Chorismate <=> 4-Hydroxybenzoate. 4-Hydroxybenzoate + Pyruvate <=> Chorismate (R01302, EC 4.1.3.40). Catalysed by chorismate lyase: EC036_02840.
Step 2: 4-Hydroxybenzoate + all-trans-Polyprenyl diphosphate <=> 4-Hydroxy-3-polyprenylbenzoate. all-trans-Polyprenyl diphosphate + 4-Hydroxybenzoate <=> 4-Hydroxy-3-polyprenylbenzoate + Diphosphate (R05000, EC 2.5.1.39). Catalysed by 4-hydroxybenzoate polyprenyltransferase: EC036_02850.
Step 3: 4-Hydroxy-3-polyprenylbenzoate <=> 2-Polyprenylphenol. 2-Polyprenylphenol + CO2 <=> 4-Hydroxy-3-polyprenylbenzoate (R04985, EC 4.1.1.98). Catalysed by 4-hydroxy-3-polyprenylbenzoate decarboxylase: EC036_42600; flavin prenyltransferase: EC036_31470.
Step 4: 2-Polyprenylphenol <=> 2-Polyprenyl-6-hydroxyphenol. 2-Polyprenylphenol + NADPH + H+ + Oxygen <=> 2-Polyprenyl-6-hydroxyphenol + NADP+ + H2O (R08768, EC 1.14.13.240). Catalysed by 2-polyprenylphenol 6-hydroxylase: EC036_36310.
Step 5: 2-Polyprenyl-6-hydroxyphenol <=> 2-Polyprenyl-6-methoxyphenol. 2-Polyprenyl-6-hydroxyphenol + S-Adenosyl-L-methionine <=> 2-Polyprenyl-6-methoxyphenol + S-Adenosyl-L-homocysteine (R08769, EC 2.1.1.222). Catalysed by 2-polyprenyl-6-hydroxyphenyl methylase / 3-demethylubiquinone-9 3-methyltransferase: EC036_30810.
Step 6: 2-Polyprenyl-6-methoxyphenol <=> 2-Methoxy-6-all-trans-polyprenyl-1,4-benzoquinol. 2-Polyprenyl-6-methoxyphenol + Oxygen <=> 2-Methoxy-6-all-trans-polyprenyl-1,4-benzoquinol + H2O (R12658, EC 1.14.13.-). Catalysed by 2-octaprenyl-6-methoxyphenol hydroxylase: EC036_36320.
Step 7: 2-Methoxy-6-all-trans-polyprenyl-1,4-benzoquinol <=> 5-Methoxy-2-methyl-3-(all-trans-polyprenyl)benzene-1,4-diol. S-Adenosyl-L-methionine + 2-Methoxy-6-all-trans-polyprenyl-1,4-benzoquinol <=> S-Adenosyl-L-homocysteine + 5-Methoxy-2-methyl-3-(all-trans-polyprenyl)benzene-1,4-diol (R09737, EC 2.1.1.201). Catalysed by demethylmenaquinone methyltransferase / 2-methoxy-6-polyprenyl-1,4-benzoquinol methylase: EC036_42680.
Step 8: 5-Methoxy-2-methyl-3-(all-trans-polyprenyl)benzene-1,4-diol <=> 3-Demethylubiquinol. 5-Methoxy-2-methyl-3-(all-trans-polyprenyl)benzene-1,4-diol + Reduced acceptor + Oxygen <=> 3-Demethylubiquinol + Acceptor + H2O (R12067, EC 1.14.99.60). Catalysed by 3-demethoxyubiquinol 3-hydroxylase: EC036_12200.
Step 9: 3-Demethylubiquinol <=> Ubiquinol. S-Adenosyl-L-methionine + 3-Demethylubiquinol <=> S-Adenosyl-L-homocysteine + Ubiquinol (R12657, EC 2.1.1.64). Catalysed by 2-polyprenyl-6-hydroxyphenyl methylase / 3-demethylubiquinone-9 3-methyltransferase: EC036_30810.

[C5 isoprenoid biosynthesis, non-mevalonate pathway (module M00096, complete in this genome)]
Step 1: D-Glyceraldehyde 3-phosphate + Pyruvate <=> 1-Deoxy-D-xylulose 5-phosphate. Pyruvate + D-Glyceraldehyde 3-phosphate <=> 1-Deoxy-D-xylulose 5-phosphate + CO2 (R05636, EC 2.2.1.7). Catalysed by 1-deoxy-D-xylulose-5-phosphate synthase: EC036_09820.
Step 2: 1-Deoxy-D-xylulose 5-phosphate <=> 2-C-Methyl-D-erythritol 4-phosphate. 2-C-Methyl-D-erythritol 4-phosphate + NADP+ <=> 1-Deoxy-D-xylulose 5-phosphate + NADPH + H+ (R05688, EC 1.1.1.267). Catalysed by 1-deoxy-D-xylulose-5-phosphate reductoisomerase: EC036_08020.
Step 3: 2-C-Methyl-D-erythritol 4-phosphate <=> 4-(Cytidine 5'-diphospho)-2-C-methyl-D-erythritol. 2-C-Methyl-D-erythritol 4-phosphate + CTP <=> 4-(Cytidine 5'-diphospho)-2-C-methyl-D-erythritol + Diphosphate (R05633, EC 2.7.7.60). Catalysed by 2-C-methyl-D-erythritol 4-phosphate cytidylyltransferase: EC036_35170.
Step 4: 4-(Cytidine 5'-diphospho)-2-C-methyl-D-erythritol <=> 2-Phospho-4-(cytidine 5'-diphospho)-2-C-methyl-D-erythritol. 4-(Cytidine 5'-diphospho)-2-C-methyl-D-erythritol + ATP <=> 2-Phospho-4-(cytidine 5'-diphospho)-2-C-methyl-D-erythritol + ADP (R05634, EC 2.7.1.148). Catalysed by 4-diphosphocytidyl-2-C-methyl-D-erythritol kinase: EC036_25800.
Step 5: 2-Phospho-4-(cytidine 5'-diphospho)-2-C-methyl-D-erythritol <=> 2-C-Methyl-D-erythritol 2,4-cyclodiphosphate. 2-Phospho-4-(cytidine 5'-diphospho)-2-C-methyl-D-erythritol <=> 2-C-Methyl-D-erythritol 2,4-cyclodiphosphate + CMP (R05637, EC 4.6.1.12). Catalysed by 2-C-methyl-D-erythritol 2,4-cyclodiphosphate synthase: EC036_35160.
Step 6: 2-C-Methyl-D-erythritol 2,4-cyclodiphosphate <=> 1-Hydroxy-2-methyl-2-butenyl 4-diphosphate. 2-C-Methyl-D-erythritol 2,4-cyclodiphosphate + 2 Reduced ferredoxin <=> 1-Hydroxy-2-methyl-2-butenyl 4-diphosphate + H2O + 2 Oxidized ferredoxin (R08689, EC 1.17.7.1). Catalysed by (E)-4-hydroxy-3-methylbut-2-enyl-diphosphate synthase: EC036_32830. Alternatively: 1-Hydroxy-2-methyl-2-butenyl 4-diphosphate + H2O + Oxidized flavodoxin <=> 2-C-Methyl-D-erythritol 2,4-cyclodiphosphate + Reduced flavodoxin (R10859, EC 1.17.7.3). Catalysed by (E)-4-hydroxy-3-methylbut-2-enyl-diphosphate synthase: EC036_32830.
Step 7: 1-Hydroxy-2-methyl-2-butenyl 4-diphosphate <=> Isopentenyl diphosphate. 1-Hydroxy-2-methyl-2-butenyl 4-diphosphate + 2 Reduced ferredoxin + 2 H+ <=> Isopentenyl diphosphate + 2 Oxidized ferredoxin + H2O (R05884, EC 1.17.7.4). Catalysed by 4-hydroxy-3-methylbut-2-en-1-yl diphosphate reductase: EC036_06670.
Step 8: Isopentenyl diphosphate <=> Dimethylallyl diphosphate (R01123, EC 5.3.3.2). Catalysed by isopentenyl-diphosphate Delta-isomerase: EC036_36130.

[Phenylacetate degradation, phenylaxetate => acetyl-CoA/succinyl-CoA (module M00878, complete in this genome)]
Step 1: Phenylacetic acid <=> Phenylacetyl-CoA. ATP + Phenylacetic acid + CoA <=> AMP + Diphosphate + Phenylacetyl-CoA (R02539, EC 6.2.1.30). Catalysed by phenylacetate-CoA ligase: EC036_20160.
Step 2: Phenylacetyl-CoA <=> 2-(1,2-Epoxy-1,2-dihydrophenyl)acetyl-CoA. Phenylacetyl-CoA + Oxygen + NADPH + H+ <=> 2-(1,2-Epoxy-1,2-dihydrophenyl)acetyl-CoA + H2O + NADP+ (R09838, EC 1.14.13.149). Catalysed by ring-1,2-phenylacetyl-CoA epoxidase subunit PaaA: EC036_20060; ring-1,2-phenylacetyl-CoA epoxidase subunit PaaB: EC036_20070; ring-1,2-phenylacetyl-CoA epoxidase subunit PaaC: EC036_20080; ring-1,2-phenylacetyl-CoA epoxidase subunit PaaD: EC036_20090; ring-1,2-phenylacetyl-CoA epoxidase subunit PaaE: EC036_20100.
Step 3: 2-(1,2-Epoxy-1,2-dihydrophenyl)acetyl-CoA <=> 2-Oxepin-2(3H)-ylideneacetyl-CoA (R09837, EC 5.3.3.18). Catalysed by 2-(1,2-epoxy-1,2-dihydrophenyl)acetyl-CoA isomerase: EC036_20120.
Step 4: 2-Oxepin-2(3H)-ylideneacetyl-CoA <=> 3-Oxo-5,6-dehydrosuberyl-CoA semialdehyde. 2-Oxepin-2(3H)-ylideneacetyl-CoA + H2O <=> 3-Oxo-5,6-dehydrosuberyl-CoA semialdehyde (R09836, EC 3.3.2.12). Catalysed by oxepin-CoA hydrolase / 3-oxo-5,6-dehydrosuberyl-CoA semialdehyde dehydrogenase: EC036_20050.
Step 5: 3-Oxo-5,6-dehydrosuberyl-CoA semialdehyde <=> 3-Oxo-5,6-dehydrosuberyl-CoA. 3-Oxo-5,6-dehydrosuberyl-CoA semialdehyde + NADP+ + H2O <=> 3-Oxo-5,6-dehydrosuberyl-CoA + NADPH + H+ (R09820, EC 1.2.1.91). Catalysed by oxepin-CoA hydrolase / 3-oxo-5,6-dehydrosuberyl-CoA semialdehyde dehydrogenase: EC036_20050.
Step 6: 3-Oxo-5,6-dehydrosuberyl-CoA <=> 5-Carboxy-2-pentenoyl-CoA. 3-Oxo-5,6-dehydrosuberyl-CoA + CoA <=> 5-Carboxy-2-pentenoyl-CoA + Acetyl-CoA (R09839, EC 2.3.1.223). Catalysed by 3-oxo-5,6-didehydrosuberyl-CoA/3-oxoadipyl-CoA thiolase: EC036_20150; 2-(1,2-epoxy-1,2-dihydrophenyl)acetyl-CoA isomerase: EC036_20120.
Step 7: 5-Carboxy-2-pentenoyl-CoA <=> (3S)-3-Hydroxyadipyl-CoA. 5-Carboxy-2-pentenoyl-CoA + H2O <=> (3S)-3-Hydroxyadipyl-CoA (R06942, EC 4.2.1.17). Catalysed by enoyl-CoA hydratase: EC036_20110; 3-hydroxyacyl-CoA dehydrogenase / enoyl-CoA hydratase / 3-hydroxybutyryl-CoA epimerase: EC036_31690; 3-hydroxyacyl-CoA dehydrogenase / enoyl-CoA hydratase / 3-hydroxybutyryl-CoA epimerase / enoyl-CoA isomerase: EC036_42570.
Step 8: (3S)-3-Hydroxyadipyl-CoA <=> 3-Oxoadipyl-CoA. (3S)-3-Hydroxyadipyl-CoA + NAD+ <=> 3-Oxoadipyl-CoA + NADH + H+ (R06941, EC 1.1.1.157, 1.1.1.35). Catalysed by 3-hydroxybutyryl-CoA dehydrogenase: EC036_20130; 3-hydroxyacyl-CoA dehydrogenase / enoyl-CoA hydratase / 3-hydroxybutyryl-CoA epimerase: EC036_31690; 3-hydroxyacyl-CoA dehydrogenase / enoyl-CoA hydratase / 3-hydroxybutyryl-CoA epimerase / enoyl-CoA isomerase: EC036_42570.
Step 9: 3-Oxoadipyl-CoA <=> Succinyl-CoA. Succinyl-CoA + Acetyl-CoA <=> CoA + 3-Oxoadipyl-CoA (R00829, EC 2.3.1.16, 2.3.1.174). Catalysed by acetyl-CoA acyltransferase: EC036_31700, EC036_42580; 3-oxo-5,6-didehydrosuberyl-CoA/3-oxoadipyl-CoA thiolase: EC036_20150.

[Thiamine biosynthesis, prokaryotes, AIR (+ DXP/tyrosine) => TMP/TPP (module M00127, complete in this genome)]
Step 1: Sulfur-carrier protein <=> Adenylyl-[sulfur-carrier protein]. Sulfur-carrier protein + ATP <=> Adenylyl-[sulfur-carrier protein] + Diphosphate (R07459, EC 2.7.7.73). Catalysed by sulfur carrier protein ThiS adenylyltransferase: EC036_02420.
Step 2: Adenylyl-[sulfur-carrier protein] <=> Thiocarboxy-[sulfur-carrier protein]. [Enzyme]-S-sulfanylcysteine + Adenylyl-[sulfur-carrier protein] + Reduced acceptor <=> AMP + Thiocarboxy-[sulfur-carrier protein] + [Enzyme]-cysteine + Acceptor (R07461, EC 2.8.1.4). Catalysed by tRNA uracil 4-sulfurtransferase: EC036_09870.
Step 3: New starting compound: L-Tyrosine <=> Iminoglycine. L-Tyrosine + S-Adenosyl-L-methionine + Reduced acceptor <=> Iminoglycine + 4-Cresol + 5'-Deoxyadenosine + L-Methionine + Acceptor (R10246, EC 4.1.99.19). Catalysed by 2-iminoacetate synthase: EC036_02390.
Step 4: 1-Deoxy-D-xylulose 5-phosphate + Iminoglycine + Thiocarboxy-[sulfur-carrier protein] <=> 2-[(2R,5Z)-2-Carboxy-4-methylthiazol-5(2H)-ylidene]ethyl phosphate. 1-Deoxy-D-xylulose 5-phosphate + Iminoglycine + Thiocarboxy-[sulfur-carrier protein] <=> 2-[(2R,5Z)-2-Carboxy-4-methylthiazol-5(2H)-ylidene]ethyl phosphate + Sulfur-carrier protein + 2 H2O (R10247, EC 2.8.1.10). Catalysed by thiazole synthase: EC036_02400.
Step 5: 2-[(2R,5Z)-2-Carboxy-4-methylthiazol-5(2H)-ylidene]ethyl phosphate <=> 2-(2-Carboxy-4-methylthiazol-5-yl)ethyl phosphate. Reaction R09977. No gene is listed for this step.
Step 6: New starting compound: Aminoimidazole ribotide <=> 4-Amino-2-methyl-5-(phosphooxymethyl)pyrimidine. Aminoimidazole ribotide + S-Adenosyl-L-methionine <=> 4-Amino-2-methyl-5-(phosphooxymethyl)pyrimidine + 5'-Deoxyadenosine + L-Methionine + Formate + CO (R03472, EC 4.1.99.17). Catalysed by phosphomethylpyrimidine synthase: EC036_02440.
Step 7: 4-Amino-2-methyl-5-(phosphooxymethyl)pyrimidine <=> 4-Amino-5-hydroxymethyl-2-methylpyrimidine diphosphate. ATP + 4-Amino-2-methyl-5-(phosphooxymethyl)pyrimidine <=> ADP + 4-Amino-5-hydroxymethyl-2-methylpyrimidine diphosphate (R04509, EC 2.7.4.7). Catalysed by hydroxymethylpyrimidine/phosphomethylpyrimidine kinase: EC036_29790.
Step 8: 4-Amino-5-hydroxymethyl-2-methylpyrimidine diphosphate + 2-(2-Carboxy-4-methylthiazol-5-yl)ethyl phosphate <=> Thiamin monophosphate. 4-Amino-5-hydroxymethyl-2-methylpyrimidine diphosphate + 2-(2-Carboxy-4-methylthiazol-5-yl)ethyl phosphate <=> Thiamin monophosphate + Diphosphate + CO2 (R10712, EC 2.5.1.3). Catalysed by thiamine-phosphate pyrophosphorylase: EC036_02430.
Step 9: Thiamin monophosphate <=> Thiamin diphosphate. ATP + Thiamin monophosphate <=> ADP + Thiamin diphosphate (R00617, EC 2.7.4.16). Catalysed by thiamine-monophosphate kinase: EC036_09800.

[Deoxyribonucleotide biosynthesis, ADP/GDP/CDP/UDP => dATP/dGTP/dCTP/dUTP (module M00053, complete in this genome)]
Step 1: ADP <=> dADP. dADP + Thioredoxin disulfide + H2O <=> Thioredoxin + ADP (R02017, EC 1.17.4.1). Catalysed by ribonucleoside-diphosphate reductase alpha chain: EC036_30820, EC036_34380; ribonucleoside-diphosphate reductase beta chain: EC036_30830, EC036_34390.
Step 2: dADP <=> dATP. ATP + dADP <=> ADP + dATP (R01137, EC 2.7.4.6). Catalysed by nucleoside-diphosphate kinase: EC036_32860.
Step 3: New starting compound: GDP <=> dGDP. dGDP + Thioredoxin disulfide + H2O <=> GDP + Thioredoxin (R02019, EC 1.17.4.1). Catalysed by ribonucleoside-diphosphate reductase alpha chain: EC036_30820, EC036_34380; ribonucleoside-diphosphate reductase beta chain: EC036_30830, EC036_34390.
Step 4: dGDP <=> dGTP. ATP + dGDP <=> ADP + dGTP (R01857, EC 2.7.4.6). Catalysed by nucleoside-diphosphate kinase: EC036_32860.
Step 5: New starting compound: CDP <=> dCDP. dCDP + Thioredoxin disulfide + H2O <=> Thioredoxin + CDP (R02024, EC 1.17.4.1). Catalysed by ribonucleoside-diphosphate reductase alpha chain: EC036_30820, EC036_34380; ribonucleoside-diphosphate reductase beta chain: EC036_30830, EC036_34390.
Step 6: dCDP <=> dCTP. ATP + dCDP <=> ADP + dCTP (R02326, EC 2.7.4.6). Catalysed by nucleoside-diphosphate kinase: EC036_32860.
Step 7: New starting compound: UDP <=> dUDP. dUDP + Thioredoxin disulfide + H2O <=> Thioredoxin + UDP (R02018, EC 1.17.4.1). Catalysed by ribonucleoside-diphosphate reductase alpha chain: EC036_30820, EC036_34380; ribonucleoside-diphosphate reductase beta chain: EC036_30830, EC036_34390.
Step 8: dUDP <=> dUTP. ATP + dUDP <=> ADP + dUTP (R02331, EC 2.7.4.6). Catalysed by nucleoside-diphosphate kinase: EC036_32860.

[KDO2-lipid A biosynthesis, Raetz pathway, LpxL-LpxM type (module M00060, complete in this genome)]
Step 1: UDP-N-acetyl-alpha-D-glucosamine <=> UDP-3-O-(3-hydroxytetradecanoyl)-N-acetylglucosamine. (3R)-3-Hydroxytetradecanoyl-[acyl-carrier protein] + UDP-N-acetyl-alpha-D-glucosamine <=> Acyl-carrier protein + UDP-3-O-(3-hydroxytetradecanoyl)-N-acetylglucosamine (R04567, EC 2.3.1.129). Catalysed by UDP-N-acetylglucosamine acyltransferase: EC036_08100.
Step 2: UDP-3-O-(3-hydroxytetradecanoyl)-N-acetylglucosamine <=> UDP-3-O-(3-hydroxytetradecanoyl)-D-glucosamine. UDP-3-O-(3-hydroxytetradecanoyl)-N-acetylglucosamine + H2O <=> UDP-3-O-(3-hydroxytetradecanoyl)-D-glucosamine + Acetate (R04587, EC 3.5.1.108). Catalysed by UDP-3-O-[3-hydroxymyristoyl] N-acetylglucosamine deacetylase: EC036_07240.
Step 3: UDP-3-O-(3-hydroxytetradecanoyl)-D-glucosamine <=> UDP-2,3-bis(3-hydroxytetradecanoyl)glucosamine. UDP-3-O-(3-hydroxytetradecanoyl)-D-glucosamine + (3R)-3-Hydroxytetradecanoyl-[acyl-carrier protein] <=> UDP-2,3-bis(3-hydroxytetradecanoyl)glucosamine + Acyl-carrier protein (R04550, EC 2.3.1.191). Catalysed by UDP-3-O-[3-hydroxymyristoyl] glucosamine N-acyltransferase: EC036_08080.
Step 4: UDP-2,3-bis(3-hydroxytetradecanoyl)glucosamine <=> Lipid X. UDP-2,3-bis(3-hydroxytetradecanoyl)glucosamine + H2O <=> UMP + Lipid X (R04549, EC 3.6.1.54). Catalysed by UDP-2,3-diacylglucosamine hydrolase: EC036_10750.
Step 5: UDP-2,3-bis(3-hydroxytetradecanoyl)glucosamine + Lipid X <=> Lipid A disaccharide. UDP-2,3-bis(3-hydroxytetradecanoyl)glucosamine + Lipid X <=> UDP + Lipid A disaccharide (R04606, EC 2.4.1.182). Catalysed by lipid-A-disaccharide synthase: EC036_08110.
Step 6: Lipid A disaccharide <=> 2,3,2'3'-Tetrakis(3-hydroxytetradecanoyl)-D-glucosaminyl-1,6-beta-D-glucosamine 1,4'-bisphosphate. ATP + Lipid A disaccharide <=> ADP + 2,3,2'3'-Tetrakis(3-hydroxytetradecanoyl)-D-glucosaminyl-1,6-beta-D-glucosamine 1,4'-bisphosphate (R04657, EC 2.7.1.130). Catalysed by tetraacyldisaccharide 4'-kinase: EC036_14740.
Step 7: 2,3,2'3'-Tetrakis(3-hydroxytetradecanoyl)-D-glucosaminyl-1,6-beta-D-glucosamine 1,4'-bisphosphate <=> 3-Deoxy-D-manno-octulosonyl-lipid IV(A). 2,3,2'3'-Tetrakis(3-hydroxytetradecanoyl)-D-glucosaminyl-1,6-beta-D-glucosamine 1,4'-bisphosphate + CMP-3-deoxy-D-manno-octulosonate <=> 3-Deoxy-D-manno-octulosonyl-lipid IV(A) + CMP (R04658, EC 2.4.99.12). Catalysed by 3-deoxy-D-manno-octulosonic-acid transferase: EC036_01280.
Step 8: 3-Deoxy-D-manno-octulosonyl-lipid IV(A) <=> KDO2-lipid IVA. 3-Deoxy-D-manno-octulosonyl-lipid IV(A) + CMP-3-deoxy-D-manno-octulosonate <=> KDO2-lipid IVA + CMP (R05074, EC 2.4.99.13). Catalysed by 3-deoxy-D-manno-octulosonic-acid transferase: EC036_01280.
Step 9: KDO2-lipid IVA <=> Lauroyl-KDO2-lipid IV(A). Reaction R05146. No gene is listed for this step.
Step 10: Lauroyl-KDO2-lipid IV(A) <=> KDO2-lipid A. Reaction R05075. No gene is listed for this step.

[Gluconeogenesis, oxaloacetate => fructose-6P (module M00003, complete in this genome)]
Step 1: Oxaloacetate <=> Phosphoenolpyruvate. ATP + Oxaloacetate <=> ADP + Phosphoenolpyruvate + CO2 (R00341, EC 4.1.1.49). Catalysed by phosphoenolpyruvate carboxykinase (ATP): EC036_41350.
Step 2: Phosphoenolpyruvate <=> 2-Phospho-D-glycerate. Reaction R00658 (EC036_35340), as in step 9 of module M00001.
Step 3: 2-Phospho-D-glycerate <=> 3-Phospho-D-glycerate. Reaction R01518 (EC036_12780, EC036_01460, EC036_06410), as in step 8 of module M00001.
Step 4: 3-Phospho-D-glycerate <=> 3-Phospho-D-glyceroyl phosphate. Reaction R01512 (EC036_36440), as in step 7 of module M00001.
Step 5: 3-Phospho-D-glyceroyl phosphate <=> D-Glyceraldehyde 3-phosphate. Reaction R01061 (EC036_17170, EC036_20720, EC036_26170), as in step 6 of module M00001.
Step 6: D-Glyceraldehyde 3-phosphate <=> Glycerone phosphate. Reaction R01015 (EC036_43600), as in step 5 of module M00001.
Step 7: Glycerone phosphate + D-Glyceraldehyde 3-phosphate <=> D-Fructose 1,6-bisphosphate. Reaction R01068 (EC036_03280, EC036_36430, EC036_29740), as in step 4 of module M00001.
Step 8: D-Fructose 1,6-bisphosphate <=> D-Fructose 6-phosphate. D-Fructose 1,6-bisphosphate + H2O <=> D-Fructose 6-phosphate + Orthophosphate (R00762, EC 3.1.3.11). Catalysed by fructose-1,6-bisphosphatase II: EC036_43560; fructose-1,6-bisphosphatase I: EC036_04650.

[Siroheme biosynthesis, glutamyl-tRNA => siroheme (module M00846, complete in this genome)]
Step 1: L-Glutamyl-tRNA(Glu) <=> (S)-4-Amino-5-oxopentanoate. Reaction R04109 (EC036_25780), as in step 2 of module M00121.
Step 2: (S)-4-Amino-5-oxopentanoate <=> 5-Aminolevulinate. Reaction R02272 (EC036_07850), as in step 3 of module M00121.
Step 3: 5-Aminolevulinate <=> Porphobilinogen. Reaction R00036 (EC036_09330), as in step 4 of module M00121.
Step 4: Porphobilinogen <=> Hydroxymethylbilane. Reaction R00084 (EC036_42920), as in step 5 of module M00121.
Step 5: Hydroxymethylbilane <=> Uroporphyrinogen III. Reaction R03165 (EC036_42930), as in step 6 of module M00121.
Step 6: Uroporphyrinogen III <=> Precorrin 2. 2 S-Adenosyl-L-methionine + Uroporphyrinogen III <=> 2 S-Adenosyl-L-homocysteine + Precorrin 2 (R03194, EC 2.1.1.107). Catalysed by uroporphyrin-III C-methyltransferase / precorrin-2 dehydrogenase / sirohydrochlorin ferrochelatase: EC036_35230, EC036_41140; uroporphyrin-III C-methyltransferase: EC036_42940.
Step 7: Precorrin 2 <=> Sirohydrochlorin. Precorrin 2 + NAD+ <=> Sirohydrochlorin + NADH + H+ (R03947, EC 1.3.1.76). Catalysed by uroporphyrin-III C-methyltransferase / precorrin-2 dehydrogenase / sirohydrochlorin ferrochelatase: EC036_35230, EC036_41140.
Step 8: Sirohydrochlorin <=> Siroheme. Siroheme + 2 H+ <=> Fe2+ + Sirohydrochlorin (R02864, EC 4.99.1.4). Catalysed by uroporphyrin-III C-methyltransferase / precorrin-2 dehydrogenase / sirohydrochlorin ferrochelatase: EC036_35230, EC036_41140.

[Ubiquinone biosynthesis, O2-independent, prokaryotes, chorismate (+ polyprenyl-PP) => ubiquinol (module M00989, complete in this genome)]
Step 1: Chorismate <=> 4-Hydroxybenzoate. Reaction R01302 (EC036_02840), as in step 1 of module M00117.
Step 2: 4-Hydroxybenzoate + all-trans-Polyprenyl diphosphate <=> 4-Hydroxy-3-polyprenylbenzoate. Reaction R05000 (EC036_02850), as in step 2 of module M00117.
Step 3: 4-Hydroxy-3-polyprenylbenzoate <=> 2-Polyprenylphenol. Reaction R04985 (EC036_42600, EC036_31470), as in step 3 of module M00117.
Step 4: 2-Polyprenylphenol <=> 2-Polyprenyl-6-hydroxyphenol. 2-Polyprenylphenol + Prephenate + Acceptor <=> 2-Polyprenyl-6-hydroxyphenol + Phenylpyruvate + CO2 + Reduced acceptor (R13439, EC 1.97.1.15). Catalysed by 2-(all-trans-polyprenyl)phenol 6-hydroxylase (prephenate) UbiU: EC036_39190; 2-(all-trans-polyprenyl)phenol 6-hydroxylase (prephenate) UbiV: EC036_39200.
Step 5: 2-Polyprenyl-6-hydroxyphenol <=> 2-Polyprenyl-6-methoxyphenol. Reaction R08769 (EC036_30810), as in step 5 of module M00117.
Step 6: 2-Polyprenyl-6-methoxyphenol <=> 2-Methoxy-6-all-trans-polyprenyl-1,4-benzoquinol. 2-Polyprenyl-6-methoxyphenol + Prephenate + Acceptor <=> 2-Methoxy-6-all-trans-polyprenyl-1,4-benzoquinol + Phenylpyruvate + CO2 + Reduced acceptor (R13440, EC 1.97.1.15). Catalysed by 2-(all-trans-polyprenyl)phenol 6-hydroxylase (prephenate) UbiU: EC036_39190; 2-(all-trans-polyprenyl)phenol 6-hydroxylase (prephenate) UbiV: EC036_39200.
Step 7: 2-Methoxy-6-all-trans-polyprenyl-1,4-benzoquinol <=> 5-Methoxy-2-methyl-3-(all-trans-polyprenyl)benzene-1,4-diol. Reaction R09737 (EC036_42680), as in step 7 of module M00117.
Step 8: 5-Methoxy-2-methyl-3-(all-trans-polyprenyl)benzene-1,4-diol <=> 3-Demethylubiquinol. 5-Methoxy-2-methyl-3-(all-trans-polyprenyl)benzene-1,4-diol + Prephenate + Acceptor <=> 3-Demethylubiquinol + Phenylpyruvate + CO2 + Reduced acceptor (R13441, EC 1.97.1.15). Catalysed by 2-(all-trans-polyprenyl)phenol 6-hydroxylase (prephenate) UbiU: EC036_39190; 2-(all-trans-polyprenyl)phenol 6-hydroxylase (prephenate) UbiV: EC036_39200.
Step 9: 3-Demethylubiquinol <=> Ubiquinol. Reaction R12657 (EC036_30810), as in step 9 of module M00117.

[PreQ1 biosynthesis, GTP => 7-Aminomethyl-7-deazaguanine (module M00988, complete in this genome)]
Step 1: GTP <=> Formamidopyrimidine nucleoside triphosphate. Reaction R00428 (EC036_30290), as in step 1 of module M00126.
Step 2: Formamidopyrimidine nucleoside triphosphate <=> 2,5-Diaminopyrimidine nucleoside triphosphate. Reaction R05046 (EC036_30290), as in step 2 of module M00126.
Step 3: 2,5-Diaminopyrimidine nucleoside triphosphate <=> 2,5-Diamino-6-(5'-triphosphoryl-3',4'-trihydroxy-2'-oxopentyl)-amino-4-oxopyrimidine. Reaction R05048 (EC036_30290), as in step 3 of module M00126.
Step 4: 2,5-Diamino-6-(5'-triphosphoryl-3',4'-trihydroxy-2'-oxopentyl)-amino-4-oxopyrimidine <=> 7,8-Dihydroneopterin 3'-triphosphate. Reaction R04639 (EC036_30290), as in step 4 of module M00126.
Step 5: 7,8-Dihydroneopterin 3'-triphosphate <=> 6-Carboxy-5,6,7,8-tetrahydropterin. 7,8-Dihydroneopterin 3'-triphosphate + H2O <=> 6-Carboxy-5,6,7,8-tetrahydropterin + Acetaldehyde + Triphosphate (R09959, EC 4.1.2.50). Catalysed by 6-pyruvoyltetrahydropterin/6-carboxytetrahydropterin synthase: EC036_05180, EC036_35280.
Step 6: 6-Carboxy-5,6,7,8-tetrahydropterin <=> 7-Carboxy-7-carbaguanine. 6-Carboxy-5,6,7,8-tetrahydropterin <=> 7-Carboxy-7-carbaguanine + Ammonia (R10002, EC 4.3.99.3). Catalysed by 7-carboxy-7-deazaguanine synthase: EC036_35290.
Step 7: 7-Carboxy-7-carbaguanine <=> 7-Cyano-7-carbaguanine. 2 ATP + Ammonia + 7-Carboxy-7-carbaguanine <=> 2 AMP + 2 Diphosphate + 7-Cyano-7-carbaguanine (R09978, EC 6.3.4.20). Catalysed by 7-cyano-7-deazaguanine synthase: EC036_10090.
Step 8: 7-Cyano-7-carbaguanine <=> 7-Aminomethyl-7-carbaguanine. 7-Aminomethyl-7-carbaguanine + 2 NADP+ <=> 7-Cyano-7-carbaguanine + 2 NADPH + 2 H+ (R07605, EC 1.7.1.13). Catalysed by 7-cyano-7-deazaguanine reductase: EC036_35480.

[Shikimate pathway, phosphoenolpyruvate + erythrose-4P => chorismate (module M00022, complete in this genome)]
Step 1: Phosphoenolpyruvate + D-Erythrose 4-phosphate <=> 2-Dehydro-3-deoxy-D-arabino-heptonate 7-phosphate. Phosphoenolpyruvate + D-Erythrose 4-phosphate + H2O <=> 2-Dehydro-3-deoxy-D-arabino-heptonate 7-phosphate + Orthophosphate (R01826, EC 2.5.1.54). Catalysed by 3-deoxy-7-phosphoheptulonate synthase: EC036_12770, EC036_17930, EC036_33580.
Step 2: 2-Dehydro-3-deoxy-D-arabino-heptonate 7-phosphate <=> 3-Dehydroquinate. 2-Dehydro-3-deoxy-D-arabino-heptonate 7-phosphate <=> 3-Dehydroquinate + Orthophosphate (R03083, EC 4.2.3.4). Catalysed by 3-dehydroquinate synthase: EC036_41210.
Step 3: 3-Dehydroquinate <=> 3-Dehydroshikimate. 3-Dehydroquinate <=> 3-Dehydroshikimate + H2O (R03084, EC 4.2.1.10). Catalysed by 3-dehydroquinate dehydratase II: EC036_40160.
Step 4: 3-Dehydroshikimate <=> Shikimate. Shikimate + NADP+ <=> 3-Dehydroshikimate + NADPH + H+ (R02413, EC 1.1.1.25). Catalysed by shikimate dehydrogenase: EC036_40350.
Step 5: Shikimate <=> Shikimate 3-phosphate. ATP + Shikimate <=> ADP + Shikimate 3-phosphate (R02412, EC 2.7.1.71). Catalysed by shikimate kinase: EC036_09510, EC036_41220.
Step 6: Shikimate 3-phosphate <=> 5-O-(1-Carboxyvinyl)-3-phosphoshikimate. Phosphoenolpyruvate + Shikimate 3-phosphate <=> Orthophosphate + 5-O-(1-Carboxyvinyl)-3-phosphoshikimate (R03460, EC 2.5.1.19). Catalysed by 3-phosphoshikimate 1-carboxyvinyltransferase: EC036_14680.
Step 7: 5-O-(1-Carboxyvinyl)-3-phosphoshikimate <=> Chorismate. 5-O-(1-Carboxyvinyl)-3-phosphoshikimate <=> Chorismate + Orthophosphate (R01714, EC 4.2.3.5). Catalysed by chorismate synthase: EC036_31650.

[NAD biosynthesis, aspartate => quinolinate => NAD (module M00115, complete in this genome)]
Step 1: L-Aspartate <=> Iminoaspartate. L-Aspartate + Oxygen <=> Iminoaspartate + Hydrogen peroxide (R00481, EC 1.4.3.16). Catalysed by L-aspartate oxidase: EC036_33380. Alternatively: L-Aspartate + NAD+ <=> Iminoaspartate + NADH + H+ (R07410, EC 1.4.1.21). Catalysed by aspartate dehydrogenase: EC036_36510. Alternatively: L-Aspartate + NADP+ <=> Iminoaspartate + NADPH + H+ (R07407, EC 1.4.1.21). Catalysed by aspartate dehydrogenase: EC036_36510.
Step 2: Iminoaspartate <=> Quinolinate. Quinolinate + 2 H2O + Orthophosphate <=> Iminoaspartate + Glycerone phosphate (R04292, EC 2.5.1.72). Catalysed by quinolinate synthase: EC036_12730.
Step 3: Quinolinate <=> Nicotinate D-ribonucleotide. Nicotinate D-ribonucleotide + Diphosphate + CO2 <=> Quinolinate + 5-Phospho-alpha-D-ribose 1-diphosphate (R03348, EC 2.4.2.19). Catalysed by nicotinate-nucleotide pyrophosphorylase (carboxylating): EC036_07360.
Step 4: Nicotinate D-ribonucleotide <=> Deamino-NAD+. ATP + Nicotinate D-ribonucleotide <=> Diphosphate + Deamino-NAD+ (R03005, EC 2.7.7.1, 2.7.7.18). Catalysed by nicotinate-nucleotide adenylyltransferase: EC036_12050; HTH-type transcriptional regulator, transcriptional repressor of NAD biosynthesis genes: EC036_06340.
Step 5: Deamino-NAD+ <=> NAD+. ATP + Deamino-NAD+ + Ammonia <=> AMP + Diphosphate + NAD+ (R00189, EC 6.3.1.5). Catalysed by NAD+ synthase: EC036_17460.
